Pyrimidine metabolism in Ruminococcus bicirculans (ex Wegman et al. 2014)
Subsystem of KBase model GCF_000723465.1, a genome-scale metabolic model of Ruminococcus bicirculans (ex Wegman et al. 2014). It holds 29 reactions and 31 genes.
The model file names no subsystems; reactions are grouped by the subsystem or pathway that their identifiers have in BiGG, VMH, KEGG or MetaCyc, so a group may be only a fragment of its pathway.

reaction | equation | compartment | EC | gene rule | PMID
ATP:CMP phosphotransferase | ATP + CMP + H+ <=> ADP + CDP | cytosol | 2.7.4.14, 2.7.4.25 | RBI_RS11370 and RBI_RS08415 and RBI_RS13970 and RBI_RS05330 and RBI_RS09595 and RBI_RS08410 | -
ATP:CDP phosphotransferase | ATP + CDP => ADP + CTP | cytosol | 2.7.4.6 | - | -
2'-Deoxyuridine 5'-triphosphate:oxydized-thioredoxin 2'-oxidoreductase | CTP + trdrd => H2O + dCTP + trdox | cytosol | 1.17.4.2 | RBI_RS01990 and RBI_RS08740 and RBI_RS07225 | -
NADPH:oxidized-thioredoxin oxidoreductase | NADPH + H+ + trdox <=> NADP + trdrd | cytosol | 1.6.4.5, 1.8.1.9 | RBI_RS09185 | -
2'-Deoxyuridine 5'-triphosphate:oxydized-thioredoxin 2'-oxidoreductase | UTP + trdrd => H2O + dUTP + trdox | cytosol | 1.17.4.2 | RBI_RS01990 and RBI_RS08740 and RBI_RS07225 | -
dUTP nucleotidohydrolase | H2O + dUTP => PPi + 2 H+ + dUMP | cytosol | 3.6.1.19, 3.6.1.23 | RBI_RS00535 | -
5,10-methylenetetrahydrofolate,NADPH:dUMP C-methyltransferase | 5-10-Methylenetetrahydrofolate + dUMP + FADH2 => FAD + H+ + Tetrahydrofolate + dTMP | cytosol | 2.1.1.148 | - | -
ATP:dTMP phosphotransferase | ATP + H+ + dTMP <=> ADP + dTDP | cytosol | 2.7.4.12, 2.7.4.13, 2.7.4.9 | RBI_RS07155 | -
UTP:ammonia ligase(ADP-forming) | ATP + NH3 + UTP <=> ADP + Phosphate + CTP + 2 H+ | cytosol | 6.3.4.2 | RBI_RS11495 | -
ATP:dCMP phosphotransferase | ATP + H+ + dCMP <=> ADP + dCDP | cytosol | 2.7.4.14, 2.7.4.25 | RBI_RS11370 and RBI_RS08415 and RBI_RS13970 and RBI_RS05330 and RBI_RS09595 and RBI_RS08410 | -
dCMP aminohydrolase | H2O + H+ + dCMP => NH3 + dUMP | cytosol | 3.5.4.12 | RBI_RS08905 | -
Orotidine-5'-phosphate:diphosphate phospho-alpha-D-ribosyl-transferase | PRPP + Orotate => PPi + H+ + Orotidylic acid | cytosol | 2.4.2.10 | RBI_RS11205 | -
orotidine-5'-phosphate carboxy-lyase (UMP-forming) | H+ + Orotidylic acid => CO2 + UMP | cytosol | 4.1.1.23 | RBI_RS03390 | -
GTP:uridine 5'-phosphotransferase | GTP + Uridine <=> GDP + H+ + UMP | cytosol | 2.7.1.48 | RBI_RS04165 | -
ATP:uridine 5'-phosphotransferase | ATP + Uridine <=> ADP + H+ + UMP | cytosol | 2.7.1.48 | RBI_RS04165 | -
ITP:uridine 5'-phosphotransferase | ITP + Uridine <=> H+ + IDP + UMP | cytosol | 2.7.1.48 | RBI_RS04165 | -
ITP:cytidine 5'-phosphotransferase | ITP + Cytidine <=> CMP + H+ + IDP | cytosol | 2.7.1.48 | RBI_RS11370 and RBI_RS08415 and RBI_RS13970 and RBI_RS05330 and RBI_RS09595 and RBI_RS08410 | -
(S)-Dihydroorotate amidohydrolase | H2O + S-Dihydroorotate <=> H+ + N-Carbamoyl-L-aspartate | cytosol | 3.5.2.3 | RBI_RS03395 | -
GTP:cytidine 5'-phosphotransferase | GTP + Cytidine <=> GDP + CMP + H+ | cytosol | 2.7.1.-, 2.7.1.48 | RBI_RS04165 | -
P1,P4-bis(5'-uridyl)-tetraphosphate uridylohydrolase | H2O + UppppU => UTP + H+ + UMP | cytosol | 3.6.1.17 | RBI_RS11410 | -
UTP:L-glutamine amido-ligase (ADP-forming) | H2O + ATP + L-Glutamine + UTP => ADP + Phosphate + L-Glutamate + CTP + 2 H+ | cytosol | 6.3.4.2 | RBI_RS11495 | -
UTP:cytidine 5'-phosphotransferase | UTP + Cytidine <=> UDP + CMP + H+ | cytosol | 2.7.1.48 | RBI_RS04165 | -
hydrogen-carbonate:L-glutamine amido-ligase (ADP-forming, carbamate-phosphorylating) | H2O + 2 ATP + L-Glutamine + H2CO3 => 2 ADP + Phosphate + L-Glutamate + 2 H+ + Carbamoylphosphate | cytosol | 6.3.5.5 | RBI_RS10565 | -
Carbamoyl-phosphate:L-aspartate carbamoyltransferase | L-Aspartate + Carbamoylphosphate => Phosphate + H+ + N-Carbamoyl-L-aspartate | cytosol | 2.1.3.2 | RBI_RS11440 | -
ATP:cytidine 5'-phosphotransferase | ATP + Cytidine <=> ADP + CMP + H+ | cytosol | 2.7.1.-, 2.7.1.213, 2.7.1.48 | RBI_RS04165 | -
Uridine:phosphate alpha-D-ribosyltransferase | Phosphate + Uridine <=> Uracil + Ribose 1-phosphate | cytosol | 2.4.2.2, 2.4.2.3 | RBI_RS06205 | -
uracil hydro-lyase (adding D-ribose 5-phosphate;pseudouridine-5'-phosphate-forming) | Uracil + ribose-5-phosphate => H2O + Pseudouridine 5'-phosphate | cytosol | 3.2.-.-, 4.2.1.70 | (RBI_RS00310 and RBI_RS13695) or (RBI_RS09955 and RBI_RS05610 and RBI_RS06070 and RBI_RS02525 and RBI_RS10820) | -
UMP:diphosphate phospho-alpha-D-ribosyltransferase | Uracil + PRPP => PPi + H+ + UMP | cytosol | 2.4.2.9 | RBI_RS03775 | -
deoxyuridine:orthophosphate 2-deoxy-D-ribosyltransferase | Phosphate + Deoxyuridine <=> Uracil + deoxyribose-1-phosphate | cytosol | 2.4.2.1, 2.4.2.23, 2.4.2.3 | RBI_RS00230 | -

Genes: RBI_RS11370, RBI_RS08415, RBI_RS13970, RBI_RS05330, RBI_RS09595, RBI_RS08410, RBI_RS01990, RBI_RS08740, RBI_RS07225, RBI_RS03390, RBI_RS08905, RBI_RS11205, RBI_RS03395, RBI_RS04165, RBI_RS00310, RBI_RS13695, RBI_RS09955, RBI_RS05610, RBI_RS06070, RBI_RS02525, RBI_RS10820, RBI_RS03775, RBI_RS11495, RBI_RS11440, RBI_RS11410, RBI_RS10565, RBI_RS06205, RBI_RS00230, RBI_RS00535, RBI_RS07155, RBI_RS09185